210.8698 (emmamglass/PATHGENN): Glycolysis / Gluconeogenesis
Organism: Helicobacter pylori
16 reactions and 21 genes.
The model file names no subsystems; reactions are grouped by the subsystem or pathway that their identifiers have in BiGG, VMH, KEGG or MetaCyc, so a group may be only a fragment of its pathway.
Gene identifiers with a prefix, such as hen:HPSNT_06745, appear to be sequence matches in KEGG and can belong to other species.

- ATP + 3-Phosphoglycerate ⇌ ADP + 1,3-Bisphospho-D-glycerate in the cytosol. 3-PGK (EC 2.7.2.3), encoded by hen:HPSNT_06745.
- Glyceraldehyde3-phosphate + NAD + Phosphate ⇌ NADH + H+ + 1,3-Bisphospho-D-glycerate in the cytosol. 3-phosphoglyceraldehyde dehydrogenase (EC 1.2.1.12, 1.2.1.59), encoded by hpe:HPELS_01900 or hpyg:HPOKI673_06790.
- ALPHA-D-GLUCOSE + ATP ⇌ 6-O-phosphonato-alpha-D-glucopyranose + ADP + H+ in the cytosol. ATP:alpha-D-glucose 6-phosphotransferase (EC 2.7.1.1, 2.7.1.2), encoded by heb:U063_1419.
- 6-O-phosphonato-alpha-D-glucopyranose ⇌ 6-O-phosphonato-beta-D-fructofuranose in the cytosol. RXN-6182 (EC 5.3.1.9), encoded by hpz:HPKB_1096.
- H2O + 1,6-di-O-phosphonato-beta-D-fructofuranose ⇌ 6-O-phosphonato-beta-D-fructofuranose + Phosphate in the cytosol. D-fructose 1,6-diphosphatase (EC 3.1.3.11), encoded by hps:HPSH_07980.
- beta-D-Glucose + ATP ⇌ ADP + H+ + beta-D-Glucose 6-phosphate in the cytosol. Glucokinase (EC 2.7.1.1, 2.7.1.2), encoded by heb:U063_1419.
- D-glucose-6-phosphate ⇌ beta-D-Glucose 6-phosphate in the cytosol. Glucose-6-Phosphate Isomerase (EC 5.1.3.15, 5.3.1.9), encoded by hpz:HPKB_1096.
- beta-D-Glucose 6-phosphate ⇌ D-fructose-6-phosphate in the cytosol. Glucose-6-Phosphate Isomerase (EC 5.3.1.9), encoded by hpz:HPKB_1096.
- Pyruvate + 2 Oxidizedferredoxin + CoA ⇌ 2 Reducedferredoxin + CO2 + Acetyl-CoA + H+ in the cytosol. pyruvate synthase (EC 1.2.7.-, 1.2.7.1), encoded by hpyl:HPOK310_1007 or hpy:HP0590 or hpz:HPKB_1040 or hhp:HPSH112_05500 or hpj:jhp_1035 or hpg:HPG27_549.
- ATP + CoA + Acetate → PPi + AMP + Acetyl-CoA + H+ in the cytosol. Acetyl-Coa Synthetase (EC 6.2.1.1), encoded by hpp:HPP12_0399 or lok:Loa_02491.
- Glucose-1-phosphate ⇌ D-glucose-6-phosphate in the cytosol. Phosphoglucomutase (EC 5.4.2.2, 5.4.2.5), encoded by hpyf:HPOKI422_06795 or stur:STURON_00823.
- 3-Phosphoglycerate ⇌ 2-Phospho-D-glycerate in the cytosol. 2-Phospho-D-glycerate 2,3-phosphomutase (EC 5.4.2.1, 5.4.2.11, 5.4.2.12), encoded by heq:HPF32_0387.
- 2-Phospho-D-glycerate ⇌ H2O + Phosphoenolpyruvate in the cytosol. 14-3-2-protein (EC 4.2.1.11), encoded by hpl:HPB8_1411.
- 1,6-di-O-phosphonato-beta-D-fructofuranose ⇌ Glycerone-phosphate + Glyceraldehyde3-phosphate in the cytosol. 1,6-Diphosphofructose aldolase (EC 4.1.2.13), encoded by hpp:HPP12_0173.
- Glyceraldehyde3-phosphate ⇌ Glycerone-phosphate in the cytosol. Triosephosphate Isomerase (EC 5.3.1.1), encoded by hpyj:HPOKI898_01270.
- Ethanol + NAD ⇌ NADH + H+ + Acetaldehyde in the cytosol. ALCOHOL-DEHYDROG-RXN (EC 1.1.1.1, 1.1.1.71), encoded by hya:HY04AAS1_1631.